One subsystem of AGORA2 Campylobacter jejuni subsp jejuni ICDCCJ07001, a genome-scale metabolic model of Campylobacter jejuni subsp jejuni ICDCCJ07001, version 2.01: 6 reactions and 7 genes.

- 3-Amino-2-oxopropyl phosphate + 1-deoxy-D-xylulose 5-phosphate → 2 H2O + H+ + Pyridoxine 5-phosphate + phosphate in the cytosol. pyridoxine 5-phosphate synthase (EC 2.6.99.2), encoded by 757425.3.1391.peg.
- 4-Phospho-D-erythronate + NAD+ ⇌ H+ + NADH + 2-Oxo-3-hydroxy-4-phosphobutanoate in the cytosol. Erythronate 4-phosphate (4per) dehydrogenase (EC 1.1.1.290), encoded by 757425.3.1005_4.peg.
- L-glutamate + 2-Oxo-3-hydroxy-4-phosphobutanoate ⇌ 2-Oxoglutarate + O-Phospho-4-hydroxy-L-threonine in the cytosol. O-Phospho-4-hydroxy-L-threonine:2-oxoglutarate aminotransferase (EC 2.6.1.52), encoded by 757425.3.380.peg or 757425.3.381.peg or 757425.3.382.peg.
- H2O + O-Phospho-4-hydroxy-L-threonine → 4-Hydroxy-L-threonine + phosphate in the cytosol. 4-Hydroxy-L-threonine synthase (EC 4.2.3.1), encoded by ICDCCJ07001_RS04190.
- NAD+ + O-Phospho-4-hydroxy-L-threonine ⇌ 2-Amino-3-oxo-4-phosphonooxybutyrate + H+ + NADH in the cytosol. NAD-dependent threonine 4-phosphate dehydrogenase (EC 1.1.1.262), encoded by 757425.3.1392_6.peg.
- Glyceraldehyde 3-phosphate + L-glutamine + D-ribulose 5-phosphate(2-) → L-glutamate + 3 H2O + H+ + phosphate + Pyridoxal 5-phosphate in the cytosol. Pyridoxine biosynthesis glutamine amidotransferase (EC 2.4.2.-), no gene assigned.

Subsystem: Vitamin B6 metabolism